TRANSPORT, LYSOSOMAL in an organism or community that the file does not name
Subsystem of reduced_model_CF_WT_P2_Bio143 (LewisLabUCSD/iCHO3K), a genome-scale metabolic model of an organism or community that the file does not name. It holds 69 reactions and 36 genes.

- 10-formyltetrahydrofolate-[glu](7) [cytosol] → 10-formyltetrahydrofolate-[glu](7) [lysosome]. 7-glutamyl-10FTHF transport, lysosomal, no gene assigned.
- 10-formyltetrahydrofolate [cytosol] ⇌ 10-formyltetrahydrofolate [lysosome]. 10-Formyltetrahydrofolate lysosomal transport via diffusion, no gene assigned.
- heptaglutamyl folate (dhf) [cytosol] → heptaglutamyl folate (dhf) [lysosome]. 7-glutamyl-DHF transport, lysosomal, no gene assigned.
- heptaglutamyl folate (thf) [cytosol] → heptaglutamyl folate (thf) [lysosome]. 7-glutamyl-THF transport, lysosomal, no gene assigned.
- alpha galnac globoside [cytosol] ⇌ alpha galnac globoside [lysosome]. acgagbside hs intracellular transport, no gene assigned.
- n-acetyl-d-galactosamine [lysosome] → n-acetyl-d-galactosamine [cytosol]. N-acetyl-galactosamine lysosomal efflux, no gene assigned.
- n-acetyl-d-glucosamine [lysosome] ⇌ n-acetyl-d-glucosamine [cytosol]. N-acetyl-glucosamine lysosomal efflux, no gene assigned.
- proton [cytosol] + n-acetylneuraminate [cytosol] ⇌ proton [lysosome] + n-acetylneuraminate [lysosome]. N-acetylneuraminate transport into lysososme, encoded by Slc17a5.
- adenosine [lysosome] ⇌ adenosine [cytosol]. adenosine facilated transport from lysosome, encoded by Slc29a3.
- atp c10h12n5o13p3 [cytosol] + 3 proton [cytosol] + h2o [cytosol] → phosphate [cytosol] + adp c10h12n5o10p2 [cytosol] + 4 proton [lysosome]. V-type ATPase, H+ transporting, lysosomal (EC 3.6.3.14), encoded by ((Atp6v0a4 and Atp6v0b and Atp6v0c and Atp6v0e1 and Atp6v0d2) or (Atp6v0a4 and Atp6v0b and Atp6v0c and Atp6v0e1 and Atp6v0d1) or (Atp6v0b and Atp6v0c and Atp6v0e1 and Atp6v0a1 and Atp6v0d2) or (Atp6v0b and Atp6v0c and Atp6v0e1 and Atp6v0a1 and Atp6v0d1) or (Atp6v0b and Atp6v0c and Atp6v0e1 and Atp6v0a4 and Atp6v0d2) or (Atp6v0b and Atp6v0c and Atp6v0e1 and Tcirg1 and Atp6v0d1) or (Atp6v0b and Atp6v0c and Atp6v0e1 and Atp6v0d2 and Atp6v0a4) or (Atp6v0b and Atp6v0c and Atp6v0e1 and Atp6v0d1 and Atp6v0a2) or (Atp6v0b and Atp6v0c and Atp6v0e1 and Tcirg1 and Atp6v0d2) or (Atp6v0b and Atp6v0c and Atp6v0e1 and Atp6v0a4 and Atp6v0d1) or (Atp6v0b and Atp6v0c and Atp6v0e1 and Atp6v0d2 and Atp6v0a2) or (Atp6v0b and Atp6v0c and Atp6v0e1 and Atp6v0d1 and Atp6v0a4) or (Atp6v0b and Atp6v0c and Atp6v0e1 and Tcirg1 and Atp6v0d2) or (Atp6v0b and Atp6v0c and Atp6v0e1 and Tcirg1 and Atp6v0d1)) and ((Atp6v1d and Atp6v1f and Atp6v1e1 and Atp6v1c2 and Atp6v1a and Atp6v1h and Atp6v1g1 and Atp6v1b2) or (Atp6v1d and Atp6v1f and Atp6v1g3 and Atp6v1c2 and Atp6v1b1 and Atp6v1e2 and Atp6v1h and Atp6v1a) or (Atp6v1d and Atp6v1h and Atp6v1f and Atp6v1g2 and Atp6v1e2 and Atp6v1a and Atp6v1b2 and Atp6v1c1) or (Atp6v1d and Atp6v1f and Atp6v1c2 and Atp6v1g2 and Atp6v1a and Atp6v1e2 and Atp6v1h and Atp6v1b2) or (Atp6v1d and Atp6v1f and Atp6v1g2 and Atp6v1h and Atp6v1e1 and Atp6v1c1 and Atp6v1a and Atp6v1b2) or (Atp6v1d and Atp6v1h and Atp6v1f and Atp6v1g2 and Atp6v1e1 and Atp6v1a and Atp6v1c1 and Atp6v1b2) or (Atp6v1d and Atp6v1h and Atp6v1f and Atp6v1g3 and Atp6v1e1 and Atp6v1b1 and Atp6v1a and Atp6v1c1) or (Atp6v1d and Atp6v1f and Atp6v1c2 and Atp6v1e2 and Atp6v1g3 and Atp6v1h and Atp6v1a and Atp6v1b2) or (Atp6v1d and Atp6v1f and Atp6v1g3 and Atp6v1e1 and Atp6v1b1 and Atp6v1a and Atp6v1h and Atp6v1c1) or (Atp6v1d and Atp6v1f and Atp6v1h and Atp6v1e1 and Atp6v1c2 and Atp6v1g2 and Atp6v1b1 and Atp6v1a) or (Atp6v1d and Atp6v1f and Atp6v1g2 and Atp6v1c1 and Atp6v1a and Atp6v1e2 and Atp6v1h and Atp6v1b2) or (Atp6v1d and Atp6v1h and Atp6v1f and Atp6v1a and Atp6v1e2 and Atp6v1g1 and Atp6v1c1 and Atp6v1b2) or (Atp6v1d and Atp6v1h and Atp6v1f and Atp6v1g2 and Atp6v1c2 and Atp6v1b1 and Atp6v1e2 and Atp6v1a) or (Atp6v1d and Atp6v1f and Atp6v1g2 and Atp6v1b1 and Atp6v1e1 and Atp6v1c1 and Atp6v1a and Atp6v1h) or (Atp6v1d and Atp6v1f and Atp6v1e2 and Atp6v1g3 and Atp6v1h and Atp6v1a and Atp6v1b2 and Atp6v1c1) or (Atp6v1d and Atp6v1h and Atp6v1f and Atp6v1g2 and Atp6v1e2 and Atp6v1c1 and Atp6v1a and Atp6v1b2) or (Atp6v1d and Atp6v1f and Atp6v1h and Atp6v1e1 and Atp6v1b1 and Atp6v1a and Atp6v1g3 and Atp6v1c1) or (Atp6v1d and Atp6v1h and Atp6v1f and Atp6v1g2 and Atp6v1e1 and Atp6v1c1 and Atp6v1b1 and Atp6v1a) or (Atp6v1d and Atp6v1f and Atp6v1e1 and Atp6v1a and Atp6v1h and Atp6v1g3 and Atp6v1c1 and Atp6v1b2) or (Atp6v1d and Atp6v1h and Atp6v1f and Atp6v1g2 and Atp6v1b1 and Atp6v1e2 and Atp6v1c1 and Atp6v1a) or (Atp6v1d and Atp6v1f and Atp6v1g2 and Atp6v1e2 and Atp6v1h and Atp6v1a and Atp6v1b2 and Atp6v1c1) or (Atp6v1d and Atp6v1h and Atp6v1f and Atp6v1b1 and Atp6v1a and Atp6v1e2 and Atp6v1g1 and Atp6v1c1) or (Atp6v1d and Atp6v1h and Atp6v1f and Atp6v1g2 and Atp6v1b1 and Atp6v1e2 and Atp6v1c1 and Atp6v1a) or (Atp6v1d and Atp6v1f and Atp6v1g3 and Atp6v1c2 and Atp6v1b1 and Atp6v1a and Atp6v1e2 and Atp6v1h) or (Atp6v1d and Atp6v1f and Atp6v1c2 and Atp6v1b1 and Atp6v1e2 and Atp6v1g3 and Atp6v1h and Atp6v1a) or (Atp6v1d and Atp6v1f and Atp6v1g2 and Atp6v1b1 and Atp6v1h and Atp6v1e1 and Atp6v1a and Atp6v1c1) or (Atp6v1d and Atp6v1h and Atp6v1f and Atp6v1g3 and Atp6v1e1 and Atp6v1c1 and Atp6v1a and Atp6v1b2) or (Atp6v1d and Atp6v1h and Atp6v1f and Atp6v1g3 and Atp6v1e2 and Atp6v1a and Atp6v1b2 and Atp6v1c1) or (Atp6v1d and Atp6v1f and Atp6v1g3 and Atp6v1e1 and Atp6v1a and Atp6v1h and Atp6v1c1 and Atp6v1b2) or (Atp6v1d and Atp6v1h and Atp6v1f and Atp6v1b1 and Atp6v1e2 and Atp6v1g3 and Atp6v1c1 and Atp6v1a) or (Atp6v1d and Atp6v1f and Atp6v1e2 and Atp6v1g3 and Atp6v1h and Atp6v1c1 and Atp6v1a and Atp6v1b2) or (Atp6v1d and Atp6v1f and Atp6v1c2 and Atp6v1g2 and Atp6v1b1 and Atp6v1e2 and Atp6v1h and Atp6v1a) or (Atp6v1d and Atp6v1h and Atp6v1f and Atp6v1g3 and Atp6v1e1 and Atp6v1c2 and Atp6v1a and Atp6v1b2) or (Atp6v1d and Atp6v1h and Atp6v1f and Atp6v1c2 and Atp6v1a and Atp6v1e2 and Atp6v1g1 and Atp6v1b2) or (Atp6v1d and Atp6v1f and Atp6v1c1 and Atp6v1g2 and Atp6v1a and Atp6v1e2 and Atp6v1h and Atp6v1b2) or (Atp6v1d and Atp6v1f and Atp6v1g3 and Atp6v1b1 and Atp6v1e2 and Atp6v1h and Atp6v1c1 and Atp6v1a) or (Atp6v1d and Atp6v1h and Atp6v1f and Atp6v1e1 and Atp6v1g2 and Atp6v1b1 and Atp6v1a and Atp6v1c1) or (Atp6v1d and Atp6v1f and Atp6v1h and Atp6v1g3 and Atp6v1e1 and Atp6v1c2 and Atp6v1a and Atp6v1b2) or (Atp6v1d and Atp6v1h and Atp6v1f and Atp6v1e1 and Atp6v1c1 and Atp6v1a and Atp6v1g3 and Atp6v1b2) or (Atp6v1d and Atp6v1h and Atp6v1f and Atp6v1g2 and Atp6v1e2 and Atp6v1c1 and Atp6v1a and Atp6v1b2) or (Atp6v1d and Atp6v1f and Atp6v1g2 and Atp6v1h and Atp6v1e1 and Atp6v1a and Atp6v1b2 and Atp6v1c1) or (Atp6v1d and Atp6v1f and Atp6v1g2 and Atp6v1e1 and Atp6v1c1 and Atp6v1a and Atp6v1h and Atp6v1b2) or (Atp6v1d and Atp6v1f and Atp6v1g2 and Atp6v1e2 and Atp6v1h and Atp6v1a and Atp6v1b2 and Atp6v1c1) or (Atp6v1d and Atp6v1f and Atp6v1g3 and Atp6v1e1 and Atp6v1c1 and Atp6v1a and Atp6v1h and Atp6v1b2) or (Atp6v1d and Atp6v1f and Atp6v1g3 and Atp6v1e2 and Atp6v1h and Atp6v1c1 and Atp6v1a and Atp6v1b2) or (Atp6v1d and Atp6v1f and Atp6v1e1 and Atp6v1c1 and Atp6v1a and Atp6v1h and Atp6v1g1 and Atp6v1b2) or (Atp6v1d and Atp6v1f and Atp6v1g2 and Atp6v1b1 and Atp6v1h and Atp6v1e1 and Atp6v1c1 and Atp6v1a) or (Atp6v1d and Atp6v1f and Atp6v1e1 and Atp6v1c2 and Atp6v1a and Atp6v1h and Atp6v1g3 and Atp6v1b2) or (Atp6v1d and Atp6v1h and Atp6v1f and Atp6v1e1 and Atp6v1c2 and Atp6v1a and Atp6v1g1 and Atp6v1b2) or (Atp6v1d and Atp6v1f and Atp6v1g3 and Atp6v1b1 and Atp6v1e2 and Atp6v1h and Atp6v1a and Atp6v1c1) or (Atp6v1d and Atp6v1f and Atp6v1h and Atp6v1g3 and Atp6v1e1 and Atp6v1b1 and Atp6v1a and Atp6v1c1) or (Atp6v1d and Atp6v1f and Atp6v1h and Atp6v1e1 and Atp6v1a and Atp6v1g3 and Atp6v1c1 and Atp6v1b2) or (Atp6v1d and Atp6v1f and Atp6v1a and Atp6v1e2 and Atp6v1h and Atp6v1g1 and Atp6v1c1 and Atp6v1b2) or (Atp6v1d and Atp6v1f and Atp6v1g2 and Atp6v1b1 and Atp6v1e2 and Atp6v1h and Atp6v1c1 and Atp6v1a) or (Atp6v1d and Atp6v1f and Atp6v1h and Atp6v1g3 and Atp6v1e1 and Atp6v1c1 and Atp6v1b1 and Atp6v1a) or (Atp6v1d and Atp6v1h and Atp6v1f and Atp6v1e1 and Atp6v1c2 and Atp6v1g2 and Atp6v1a and Atp6v1b2) or (Atp6v1d and Atp6v1f and Atp6v1g2 and Atp6v1b1 and Atp6v1h and Atp6v1e1 and Atp6v1a and Atp6v1c1) or (Atp6v1d and Atp6v1f and Atp6v1c2 and Atp6v1a and Atp6v1e2 and Atp6v1h and Atp6v1g1 and Atp6v1b2) or (Atp6v1d and Atp6v1h and Atp6v1f and Atp6v1e1 and Atp6v1c1 and Atp6v1a and Atp6v1g1 and Atp6v1b2) or (Atp6v1d and Atp6v1h and Atp6v1f and Atp6v1b1 and Atp6v1g3 and Atp6v1e1 and Atp6v1c1 and Atp6v1a) or (Atp6v1d and Atp6v1h and Atp6v1f and Atp6v1c1 and Atp6v1b1 and Atp6v1a and Atp6v1e2 and Atp6v1g1) or (Atp6v1d and Atp6v1f and Atp6v1e1 and Atp6v1c2 and Atp6v1b1 and Atp6v1a and Atp6v1h and Atp6v1g3) or (Atp6v1d and Atp6v1h and Atp6v1f and Atp6v1g2 and Atp6v1b1 and Atp6v1e2 and Atp6v1a and Atp6v1c1) or (Atp6v1d and Atp6v1h and Atp6v1f and Atp6v1c2 and Atp6v1b1 and Atp6v1a and Atp6v1e2 and Atp6v1g1) or (Atp6v1d and Atp6v1f and Atp6v1h and Atp6v1e1 and Atp6v1c2 and Atp6v1a and Atp6v1g3 and Atp6v1b2) or (Atp6v1d and Atp6v1f and Atp6v1c2 and Atp6v1a and Atp6v1e2 and Atp6v1h and Atp6v1g3 and Atp6v1b2) or (Atp6v1d and Atp6v1f and Atp6v1g2 and Atp6v1h and Atp6v1e1 and Atp6v1a and Atp6v1b2 and Atp6v1c1) or (Atp6v1d and Atp6v1f and Atp6v1g2 and Atp6v1h and Atp6v1e1 and Atp6v1c2 and Atp6v1a and Atp6v1b2) or (Atp6v1d and Atp6v1f and Atp6v1g3 and Atp6v1c2 and Atp6v1a and Atp6v1e2 and Atp6v1h and Atp6v1b2) or (Atp6v1d and Atp6v1f and Atp6v1e1 and Atp6v1c1 and Atp6v1a and Atp6v1h and Atp6v1g3 and Atp6v1b2) or (Atp6v1d and Atp6v1h and Atp6v1f and Atp6v1g3 and Atp6v1b1 and Atp6v1e2 and Atp6v1c1 and Atp6v1a) or (Atp6v1d and Atp6v1f and Atp6v1h and Atp6v1c2 and Atp6v1b1 and Atp6v1a and Atp6v1e2 and Atp6v1g1) or (Atp6v1d and Atp6v1h and Atp6v1f and Atp6v1e2 and Atp6v1g3 and Atp6v1a and Atp6v1b2 and Atp6v1c1) or (Atp6v1d and Atp6v1h and Atp6v1f and Atp6v1c2 and Atp6v1e2 and Atp6v1g3 and Atp6v1a and Atp6v1b2) or (Atp6v1d and Atp6v1f and Atp6v1b1 and Atp6v1g1 and Atp6v1h and Atp6v1e1 and Atp6v1c1 and Atp6v1a) or (Atp6v1d and Atp6v1h and Atp6v1f and Atp6v1e1 and Atp6v1c1 and Atp6v1b1 and Atp6v1a and Atp6v1g1) or (Atp6v1d and Atp6v1f and Atp6v1g2 and Atp6v1b1 and Atp6v1a and Atp6v1e2 and Atp6v1h and Atp6v1c1) or (Atp6v1d and Atp6v1f and Atp6v1h and Atp6v1g3 and Atp6v1e1 and Atp6v1c2 and Atp6v1b1 and Atp6v1a) or (Atp6v1d and Atp6v1f and Atp6v1b1 and Atp6v1g1 and Atp6v1h and Atp6v1e1 and Atp6v1a and Atp6v1c1) or (Atp6v1d and Atp6v1f and Atp6v1g1 and Atp6v1h and Atp6v1e1 and Atp6v1a and Atp6v1b2 and Atp6v1c1) or (Atp6v1d and Atp6v1f and Atp6v1e1 and Atp6v1c2 and Atp6v1b1 and Atp6v1a and Atp6v1h and Atp6v1g1) or (Atp6v1d and Atp6v1h and Atp6v1f and Atp6v1g2 and Atp6v1c2 and Atp6v1e2 and Atp6v1a and Atp6v1b2) or (Atp6v1d and Atp6v1f and Atp6v1e1 and Atp6v1c2 and Atp6v1g2 and Atp6v1b1 and Atp6v1a and Atp6v1h) or (Atp6v1d and Atp6v1f and Atp6v1b1 and Atp6v1e2 and Atp6v1g3 and Atp6v1h and Atp6v1a and Atp6v1c1) or (Atp6v1d and Atp6v1f and Atp6v1b1 and Atp6v1g3 and Atp6v1e1 and Atp6v1c1 and Atp6v1a and Atp6v1h) or (Atp6v1d and Atp6v1h and Atp6v1f and Atp6v1g3 and Atp6v1c2 and Atp6v1b1 and Atp6v1e2 and Atp6v1a) or (Atp6v1d and Atp6v1h and Atp6v1f and Atp6v1e1 and Atp6v1b1 and Atp6v1a and Atp6v1g3 and Atp6v1c1) or (Atp6v1d and Atp6v1h and Atp6v1f and Atp6v1g3 and Atp6v1e2 and Atp6v1c1 and Atp6v1a and Atp6v1b2) or (Atp6v1d and Atp6v1f and Atp6v1e1 and Atp6v1b1 and Atp6v1a and Atp6v1h and Atp6v1g1 and Atp6v1c1) or (Atp6v1d and Atp6v1f and Atp6v1g2 and Atp6v1c2 and Atp6v1b1 and Atp6v1e2 and Atp6v1h and Atp6v1a) or (Atp6v1d and Atp6v1f and Atp6v1h and Atp6v1e1 and Atp6v1c1 and Atp6v1a and Atp6v1g3 and Atp6v1b2) or (Atp6v1d and Atp6v1f and Atp6v1c2 and Atp6v1g2 and Atp6v1e2 and Atp6v1h and Atp6v1a and Atp6v1b2) or (Atp6v1d and Atp6v1f and Atp6v1g2 and Atp6v1b1 and Atp6v1e2 and Atp6v1h and Atp6v1a and Atp6v1c1) or (Atp6v1d and Atp6v1h and Atp6v1f and Atp6v1e1 and Atp6v1a and Atp6v1g1 and Atp6v1c1 and Atp6v1b2) or (Atp6v1d and Atp6v1f and Atp6v1g2 and Atp6v1b1 and Atp6v1a and Atp6v1e2 and Atp6v1h and Atp6v1c1) or (Atp6v1d and Atp6v1f and Atp6v1g2 and Atp6v1b1 and Atp6v1h and Atp6v1e1 and Atp6v1c1 and Atp6v1a) or (Atp6v1d and Atp6v1h and Atp6v1f and Atp6v1g2 and Atp6v1e1 and Atp6v1c1 and Atp6v1a and Atp6v1b2) or (Atp6v1d and Atp6v1f and Atp6v1g2 and Atp6v1h and Atp6v1e1 and Atp6v1c1 and Atp6v1a and Atp6v1b2) or (Atp6v1d and Atp6v1f and Atp6v1g3 and Atp6v1c1 and Atp6v1a and Atp6v1e2 and Atp6v1h and Atp6v1b2) or (Atp6v1d and Atp6v1h and Atp6v1f and Atp6v1g3 and Atp6v1e1 and Atp6v1a and Atp6v1c1 and Atp6v1b2) or (Atp6v1d and Atp6v1f and Atp6v1g2 and Atp6v1c2 and Atp6v1a and Atp6v1e2 and Atp6v1h and Atp6v1b2) or (Atp6v1d and Atp6v1f and Atp6v1g3 and Atp6v1e2 and Atp6v1h and Atp6v1a and Atp6v1b2 and Atp6v1c1) or (Atp6v1d and Atp6v1f and Atp6v1g2 and Atp6v1e1 and Atp6v1a and Atp6v1h and Atp6v1b2 and Atp6v1c1) or (Atp6v1d and Atp6v1f and Atp6v1g2 and Atp6v1b1 and Atp6v1e1 and Atp6v1a and Atp6v1h and Atp6v1c1) or (Atp6v1d and Atp6v1f and Atp6v1h and Atp6v1c2 and Atp6v1a and Atp6v1e2 and Atp6v1g1 and Atp6v1b2) or (Atp6v1d and Atp6v1f and Atp6v1g3 and Atp6v1c1 and Atp6v1b1 and Atp6v1a and Atp6v1e2 and Atp6v1h) or (Atp6v1d and Atp6v1h and Atp6v1f and Atp6v1g2 and Atp6v1b1 and Atp6v1e2 and Atp6v1a and Atp6v1c1) or (Atp6v1d and Atp6v1f and Atp6v1g3 and Atp6v1a and Atp6v1e2 and Atp6v1h and Atp6v1c1 and Atp6v1b2) or (Atp6v1d and Atp6v1f and Atp6v1g3 and Atp6v1e1 and Atp6v1c1 and Atp6v1b1 and Atp6v1a and Atp6v1h) or (Atp6v1d and Atp6v1h and Atp6v1f and Atp6v1g3 and Atp6v1e1 and Atp6v1c2 and Atp6v1b1 and Atp6v1a) or (Atp6v1d and Atp6v1f and Atp6v1h and Atp6v1g3 and Atp6v1e1 and Atp6v1a and Atp6v1c1 and Atp6v1b2) or (Atp6v1d and Atp6v1h and Atp6v1f and Atp6v1g2 and Atp6v1e2 and Atp6v1a and Atp6v1b2 and Atp6v1c1) or (Atp6v1d and Atp6v1f and Atp6v1h and Atp6v1b1 and Atp6v1a and Atp6v1e2 and Atp6v1g1 and Atp6v1c1) or (Atp6v1d and Atp6v1f and Atp6v1h and Atp6v1g3 and Atp6v1e1 and Atp6v1c1 and Atp6v1a and Atp6v1b2) or (Atp6v1d and Atp6v1f and Atp6v1e1 and Atp6v1c2 and Atp6v1g2 and Atp6v1a and Atp6v1h and Atp6v1b2) or (Atp6v1d and Atp6v1f and Atp6v1c1 and Atp6v1g2 and Atp6v1b1 and Atp6v1a and Atp6v1e2 and Atp6v1h) or (Atp6v1d and Atp6v1h and Atp6v1f and Atp6v1g3 and Atp6v1c2 and Atp6v1e2 and Atp6v1a and Atp6v1b2) or (Atp6v1d and Atp6v1f and Atp6v1h and Atp6v1e1 and Atp6v1c2 and Atp6v1b1 and Atp6v1a and Atp6v1g3) or (Atp6v1d and Atp6v1h and Atp6v1f and Atp6v1e1 and Atp6v1c2 and Atp6v1b1 and Atp6v1a and Atp6v1g1) or (Atp6v1d and Atp6v1f and Atp6v1c1 and Atp6v1a and Atp6v1e2 and Atp6v1h and Atp6v1g3 and Atp6v1b2) or (Atp6v1d and Atp6v1f and Atp6v1e1 and Atp6v1a and Atp6v1h and Atp6v1g1 and Atp6v1c1 and Atp6v1b2) or (Atp6v1d and Atp6v1h and Atp6v1f and Atp6v1g2 and Atp6v1e1 and Atp6v1b1 and Atp6v1a and Atp6v1c1) or (Atp6v1d and Atp6v1f and Atp6v1g2 and Atp6v1h and Atp6v1e1 and Atp6v1c2 and Atp6v1b1 and Atp6v1a) or (Atp6v1d and Atp6v1f and Atp6v1c1 and Atp6v1a and Atp6v1e2 and Atp6v1h and Atp6v1g1 and Atp6v1b2) or (Atp6v1d and Atp6v1f and Atp6v1b1 and Atp6v1a and Atp6v1e2 and Atp6v1h and Atp6v1g1 and Atp6v1c1) or (Atp6v1d and Atp6v1f and Atp6v1g2 and Atp6v1e2 and Atp6v1h and Atp6v1c1 and Atp6v1a and Atp6v1b2) or (Atp6v1d and Atp6v1h and Atp6v1f and Atp6v1e1 and Atp6v1c2 and Atp6v1g2 and Atp6v1b1 and Atp6v1a) or (Atp6v1d and Atp6v1h and Atp6v1f and Atp6v1e2 and Atp6v1g3 and Atp6v1c1 and Atp6v1a and Atp6v1b2) or (Atp6v1d and Atp6v1f and Atp6v1e1 and Atp6v1b1 and Atp6v1a and Atp6v1h and Atp6v1g3 and Atp6v1c1) or (Atp6v1d and Atp6v1h and Atp6v1f and Atp6v1c1 and Atp6v1a and Atp6v1e2 and Atp6v1g1 and Atp6v1b2) or (Atp6v1d and Atp6v1f and Atp6v1g2 and Atp6v1e1 and Atp6v1c1 and Atp6v1a and Atp6v1h and Atp6v1b2) or (Atp6v1d and Atp6v1f and Atp6v1g1 and Atp6v1h and Atp6v1e1 and Atp6v1c1 and Atp6v1a and Atp6v1b2) or (Atp6v1d and Atp6v1h and Atp6v1f and Atp6v1e1 and Atp6v1c1 and Atp6v1g2 and Atp6v1b1 and Atp6v1a) or (Atp6v1d and Atp6v1f and Atp6v1g3 and Atp6v1b1 and Atp6v1a and Atp6v1e2 and Atp6v1h and Atp6v1c1) or (Atp6v1d and Atp6v1f and Atp6v1g3 and Atp6v1e1 and Atp6v1c2 and Atp6v1a and Atp6v1h and Atp6v1b2) or (Atp6v1d and Atp6v1f and Atp6v1g2 and Atp6v1a and Atp6v1e2 and Atp6v1h and Atp6v1c1 and Atp6v1b2) or (Atp6v1d and Atp6v1f and Atp6v1g2 and Atp6v1c2 and Atp6v1e2 and Atp6v1h and Atp6v1a and Atp6v1b2) or (Atp6v1d and Atp6v1f and Atp6v1h and Atp6v1c1 and Atp6v1b1 and Atp6v1a and Atp6v1e2 and Atp6v1g1) or (Atp6v1d and Atp6v1h and Atp6v1f and Atp6v1e1 and Atp6v1c2 and Atp6v1a and Atp6v1g3 and Atp6v1b2) or (Atp6v1d and Atp6v1h and Atp6v1f and Atp6v1c2 and Atp6v1g2 and Atp6v1b1 and Atp6v1e2 and Atp6v1a) or (Atp6v1d and Atp6v1f and Atp6v1g2 and Atp6v1e1 and Atp6v1a and Atp6v1h and Atp6v1b2 and Atp6v1c1) or (Atp6v1d and Atp6v1f and Atp6v1g2 and Atp6v1c2 and Atp6v1b1 and Atp6v1a and Atp6v1e2 and Atp6v1h) or (Atp6v1d and Atp6v1f and Atp6v1h and Atp6v1e1 and Atp6v1c2 and Atp6v1a and Atp6v1g1 and Atp6v1b2) or (Atp6v1d and Atp6v1f and Atp6v1c2 and Atp6v1g2 and Atp6v1b1 and Atp6v1a and Atp6v1e2 and Atp6v1h) or (Atp6v1d and Atp6v1h and Atp6v1f and Atp6v1c2 and Atp6v1g2 and Atp6v1e2 and Atp6v1a and Atp6v1b2) or (Atp6v1d and Atp6v1f and Atp6v1b1 and Atp6v1e2 and Atp6v1g3 and Atp6v1h and Atp6v1c1 and Atp6v1a) or (Atp6v1d and Atp6v1f and Atp6v1h and Atp6v1e1 and Atp6v1c2 and Atp6v1g2 and Atp6v1a and Atp6v1b2) or (Atp6v1d and Atp6v1f and Atp6v1g2 and Atp6v1e1 and Atp6v1c2 and Atp6v1b1 and Atp6v1a and Atp6v1h) or (Atp6v1d and Atp6v1h and Atp6v1f and Atp6v1e1 and Atp6v1c1 and Atp6v1g2 and Atp6v1a and Atp6v1b2) or (Atp6v1d and Atp6v1f and Atp6v1h and Atp6v1a and Atp6v1e2 and Atp6v1g1 and Atp6v1c1 and Atp6v1b2) or (Atp6v1d and Atp6v1f and Atp6v1g2 and Atp6v1e2 and Atp6v1h and Atp6v1c1 and Atp6v1a and Atp6v1b2) or (Atp6v1d and Atp6v1f and Atp6v1g2 and Atp6v1b1 and Atp6v1e2 and Atp6v1h and Atp6v1a and Atp6v1c1) or (Atp6v1d and Atp6v1f and Atp6v1g2 and Atp6v1b1 and Atp6v1e2 and Atp6v1h and Atp6v1c1 and Atp6v1a) or (Atp6v1d and Atp6v1f and Atp6v1c1 and Atp6v1b1 and Atp6v1a and Atp6v1e2 and Atp6v1h and Atp6v1g3) or (Atp6v1d and Atp6v1f and Atp6v1g2 and Atp6v1e1 and Atp6v1c2 and Atp6v1a and Atp6v1h and Atp6v1b2) or (Atp6v1d and Atp6v1f and Atp6v1h and Atp6v1c1 and Atp6v1a and Atp6v1e2 and Atp6v1g1 and Atp6v1b2) or (Atp6v1d and Atp6v1f and Atp6v1g3 and Atp6v1c2 and Atp6v1e2 and Atp6v1h and Atp6v1a and Atp6v1b2) or (Atp6v1d and Atp6v1f and Atp6v1c1 and Atp6v1b1 and Atp6v1a and Atp6v1e2 and Atp6v1h and Atp6v1g1) or (Atp6v1d and Atp6v1f and Atp6v1e1 and Atp6v1c1 and Atp6v1b1 and Atp6v1a and Atp6v1h and Atp6v1g1) or (Atp6v1d and Atp6v1h and Atp6v1f and Atp6v1g2 and Atp6v1e1 and Atp6v1c2 and Atp6v1b1 and Atp6v1a) or (Atp6v1d and Atp6v1f and Atp6v1c2 and Atp6v1b1 and Atp6v1a and Atp6v1e2 and Atp6v1h and Atp6v1g1) or (Atp6v1d and Atp6v1f and Atp6v1g3 and Atp6v1e1 and Atp6v1c2 and Atp6v1b1 and Atp6v1a and Atp6v1h) or (Atp6v1d and Atp6v1f and Atp6v1g2 and Atp6v1b1 and Atp6v1e1 and Atp6v1a and Atp6v1h and Atp6v1c1) or (Atp6v1d and Atp6v1h and Atp6v1f and Atp6v1e1 and Atp6v1g2 and Atp6v1a and Atp6v1c1 and Atp6v1b2) or (Atp6v1d and Atp6v1h and Atp6v1f and Atp6v1b1 and Atp6v1e2 and Atp6v1g3 and Atp6v1a and Atp6v1c1) or (Atp6v1d and Atp6v1f and Atp6v1g2 and Atp6v1a and Atp6v1e2 and Atp6v1h and Atp6v1c1 and Atp6v1b2) or (Atp6v1d and Atp6v1h and Atp6v1f and Atp6v1c2 and Atp6v1b1 and Atp6v1e2 and Atp6v1g3 and Atp6v1a) or (Atp6v1d and Atp6v1h and Atp6v1f and Atp6v1g3 and Atp6v1b1 and Atp6v1e2 and Atp6v1a and Atp6v1c1) or (Atp6v1d and Atp6v1f and Atp6v1a and Atp6v1e2 and Atp6v1h and Atp6v1g3 and Atp6v1c1 and Atp6v1b2) or (Atp6v1d and Atp6v1f and Atp6v1g2 and Atp6v1c1 and Atp6v1b1 and Atp6v1a and Atp6v1e2 and Atp6v1h) or (Atp6v1d and Atp6v1h and Atp6v1f and Atp6v1e1 and Atp6v1c2 and Atp6v1b1 and Atp6v1a and Atp6v1g3) or (Atp6v1d and Atp6v1h and Atp6v1f and Atp6v1e1 and Atp6v1b1 and Atp6v1a and Atp6v1g1 and Atp6v1c1) or (Atp6v1d and Atp6v1h and Atp6v1f and Atp6v1e1 and Atp6v1a and Atp6v1g3 and Atp6v1c1 and Atp6v1b2) or (Atp6v1d and Atp6v1f and Atp6v1h and Atp6v1e1 and Atp6v1c2 and Atp6v1b1 and Atp6v1a and Atp6v1g1) or (Atp6v1d and Atp6v1f and Atp6v1b1 and Atp6v1a and Atp6v1e2 and Atp6v1h and Atp6v1g3 and Atp6v1c1) or (Atp6v1d and Atp6v1f and Atp6v1c2 and Atp6v1b1 and Atp6v1a and Atp6v1e2 and Atp6v1h and Atp6v1g3) or (Atp6v1d and Atp6v1h and Atp6v1f and Atp6v1g3 and Atp6v1e1 and Atp6v1c1 and Atp6v1b1 and Atp6v1a) or (Atp6v1d and Atp6v1f and Atp6v1g2 and Atp6v1b1 and Atp6v1e1 and Atp6v1c1 and Atp6v1a and Atp6v1h) or (Atp6v1d and Atp6v1h and Atp6v1f and Atp6v1g2 and Atp6v1e1 and Atp6v1c2 and Atp6v1a and Atp6v1b2) or (Atp6v1d and Atp6v1f and Atp6v1b1 and Atp6v1g3 and Atp6v1h and Atp6v1e1 and Atp6v1c1 and Atp6v1a)).
- hyaluronan [cytosol] ⇌ hyaluronan [lysosome]. BiGGRxn76, encoded by Hyal2 or Hyal1 or Hyal3 or Hyal4 or Cemip2 or LOC100759710 or LOC100759996 or LOC100760289 or Cemip or LOC100764094 or LOC100767253 or LOC103158809.
- choline phosphate c5h13no4p [cytosol] ⇌ choline phosphate c5h13no4p [lysosome]. choline phosphate intracellular transport, no gene assigned.
- coenzyme a [cytosol] ⇌ coenzyme a [lysosome]. CoA transport in lysosome via diffusion, no gene assigned.
- cervonic acid, c22:6 n-3 [lysosome] ⇌ cervonic acid, c22:6 n-3 [cytosol]. Intracellular Transport of Cervonic Acid, C22:6 N-3, no gene assigned.
- chondroitin sulfate a (galnac4s-glca) proteoglycan [extracellular space] → chondroitin sulfate a (galnac4s-glca) proteoglycan [lysosome]. chondroitin sulfate A transport, extracellular to lysosome, no gene assigned.
- chondroitin sulfate b / dermatan sulfate (idoa2s-galnac4s) proteoglycan [extracellular space] → chondroitin sulfate b / dermatan sulfate (idoa2s-galnac4s) proteoglycan [lysosome]. chondroitin sulfate B transport, extracellular to lysosome, no gene assigned.
- chondroitin sulfate c (galnac6s-glca) proteoglycan [extracellular space] → chondroitin sulfate c (galnac6s-glca) proteoglycan [lysosome]. chondroitin sulfate C transport, extracellular to lysosome, no gene assigned.
- chondroitin sulfate d (glcnac6s-glca2s) proteoglycan [extracellular space] → chondroitin sulfate d (glcnac6s-glca2s) proteoglycan [lysosome]. chondroitin sulfate D transport, extracellular to lysosome, no gene assigned.
- chondroitin sulfate e (galnac4,6dis-glca) proteoglycan [extracellular space] → chondroitin sulfate e (galnac4,6dis-glca) proteoglycan [lysosome]. chondroitin sulfate E transport, extracellular to lysosome, no gene assigned.
- maltotriose c18h32o16 [lysosome] ⇌ maltotriose c18h32o16 [extracellular space]. DDRxns183, no gene assigned.
- 7,8-dihydrofolate [cytosol] ⇌ 7,8-dihydrofolate [lysosome]. dihydrofolate reversible lysosomal transport, no gene assigned.
- digalactosylceramide [cytosol] ⇌ digalactosylceramide [lysosome]. digalside hs intracellular transport, no gene assigned.
- l-fucose [lysosome] → l-fucose [cytosol]. L-fucose efflux from lysosome, no gene assigned.
- d-galactose [lysosome] → d-galactose [cytosol]. galactose efflux from lysosome, no gene assigned.
- d-glucose [lysosome] → d-glucose [cytosol]. glucose efflux from lysosome, no gene assigned.
- l-glutamate(1-) [lysosome] → l-glutamate(1-) [cytosol]. Glutamate transport, lysosomal, no gene assigned.
- ganglioside gm1 [extracellular space] → ganglioside gm1 [lysosome]. Ganglioside Gm1 Endocytosis, no gene assigned.
- guanosine [lysosome] ⇌ guanosine [cytosol]. guanosine facilated transport from lysosome, encoded by Slc29a3.
- h2o [cytosol] ⇌ h2o [lysosome]. H2O transport, lysosomal, no gene assigned.
- heparan sulfate proteoglycan [extracellular space] → heparan sulfate proteoglycan [lysosome]. heparan sulfate transport, extracellular to lysosome, no gene assigned.
- proton [cytosol] + l-iduronate [cytosol] ⇌ proton [lysosome] + l-iduronate [lysosome]. iduronate transport into lysososme, encoded by Slc17a5.
- keratan sulfate ii (core 2-linked) [extracellular space] → keratan sulfate ii (core 2-linked) [lysosome]. keratan sulfate II (core 2) transport, extracellular to lysosome, no gene assigned.
- keratan sulfate ii (core 4-linked) [extracellular space] → keratan sulfate ii (core 4-linked) [lysosome]. keratan sulfate II (core 4) transport, extracellular to lysosome, no gene assigned.
- keratan sulfate i [extracellular space] → keratan sulfate i [lysosome]. keratan sulfate I transport, extracellular to lysosome, no gene assigned.
- lactose [cytosol] → lactose [lysosome]. lactose transport from cytosol to lysosome (via autophagocytosis), no gene assigned.
- d-mannose [lysosome] → d-mannose [cytosol]. mannose efflux from lysosome, no gene assigned.
- n-acetyl-beta-d-glucosaminyl-1,2-alpha-d-mannosyl-1,3-(n-acetyl-beta-d-glucosaminyl-1,2-alpha-d-mannosyl-1,6)-(n-acetyl-beta-d-glucosaminyl-1,4)-beta-d-mannosyl-1,4-n-acetyl-beta-d-glucosaminyl-r [extracellular space] → n-acetyl-beta-d-glucosaminyl-1,2-alpha-d-mannosyl-1,3-(n-acetyl-beta-d-glucosaminyl-1,2-alpha-d-mannosyl-1,6)-(n-acetyl-beta-d-glucosaminyl-1,4)-beta-d-mannosyl-1,4-n-acetyl-beta-d-glucosaminyl-r [lysosome]. n2m2nmasn transport, extracellular to lysosome, no gene assigned.
- rtotal c [cytosol] ⇌ rtotal c [lysosome]. fatty acid intracellular transport, no gene assigned.
- de-fuc form of pa6 [extracellular space] → de-fuc form of pa6 [lysosome]. s2l2n2m2masn transport, extracellular to lysosome, no gene assigned.
- sulfate [lysosome] ⇌ sulfate [cytosol]. Sulfate transport (lysosome), no gene assigned.
- sphingosine cytosol [cytosol] ⇌ sphingosine cytosol [lysosome]. sphingosine intracellular transport, no gene assigned.
- sphingomyelin betaine [cytosol] ⇌ sphingomyelin betaine [lysosome]. sphingomyelin intracellular transport, no gene assigned.
- alpha-Cehc [lysosome] ⇌ alpha-Cehc [extracellular space]. SameRxns055, no gene assigned.
- gama-carboxyethyl-hydroxychroman [lysosome] ⇌ gama-carboxyethyl-hydroxychroman [extracellular space]. SameRxns057, no gene assigned.
- alpha-cehc-glucuronide [lysosome] ⇌ alpha-cehc-glucuronide [extracellular space]. SameRxns059, no gene assigned.
- gama-cehc-glucuronide [lysosome] ⇌ gama-cehc-glucuronide [extracellular space]. SameRxns061, no gene assigned.
- amp c10h12n5o7p [lysosome] ⇌ amp c10h12n5o7p [cytosol]. SameRxns112, no gene assigned.
- deoxyguanosine [lysosome] ⇌ deoxyguanosine [cytosol]. SameRxns113, no gene assigned.
- DGMP [lysosome] ⇌ dgmp c10h12n5o7p [cytosol]. SameRxns114, no gene assigned.
- gmp c10h12n5o8p [lysosome] ⇌ gmp c10h12n5o8p [cytosol]. SameRxns115, no gene assigned.
- 2-deoxyadenosine [lysosome] ⇌ deoxyadenosine [cytosol]. SameRxns116, no gene assigned.
- ump c9h11n2o9p [lysosome] ⇌ ump c9h11n2o9p [cytosol]. SameRxns119, no gene assigned.
- 2'-deoxycytidine [lysosome] ⇌ deoxycytidine [cytosol]. SameRxns120, no gene assigned.
- dtmp c10h13n2o8p [lysosome] ⇌ dtmp c10h13n2o8p [cytosol]. SameRxns121, no gene assigned.
- 5,6,7,8-tetrahydrofolate [cytosol] ⇌ 5,6,7,8-tetrahydrofolate [lysosome]. 5,6,7,8-Tetrahydrofolate transport, diffusion, lysosomal, no gene assigned.
- thymidine c10h14n2o5 [lysosome] ⇌ thymidine c10h14n2o5 [cytosol]. thymidine facilated transport from lysosome, encoded by Slc29a3.
- 5,8,11,14,17-eicosapentenoic acid [lysosome] ⇌ 5,8,11,14,17-eicosapentenoic acid [cytosol]. Intracellular Transport of Timnodonic Acid, no gene assigned.
- uridine [lysosome] ⇌ uridine [cytosol]. Uridine facilated transport from lysosome, encoded by Slc29a3.
- 1-gamma-linolenoyl-cholesterol, cholesterol-ester (18:3, delta 6, 9, 12) [cytosol] ⇌ 1-gamma-linolenoyl-cholesterol, cholesterol-ester (18:3, delta 6, 9, 12) [lysosome]. Intracellular Transport of 1-Gamma-Linolenoyl-Cholesterol, Cholesterol-Ester (18:3, Delta 6, 9, 12), no gene assigned.
- 1-timnodnoyl-cholesterol, cholesterol-ester (20:5, delta 5,8,11,14,17) [cytosol] ⇌ 1-timnodnoyl-cholesterol, cholesterol-ester (20:5, delta 5,8,11,14,17) [lysosome]. Intracellular Transport of 1-Timnodnoyl-Cholesterol, Cholesterol-Ester (20:5, Delta 5, 8, 11, 14, 17), no gene assigned.
- cholesteryl docosahexanoate, cholesterol-ester (22:6, delta 4,7,10,13,16,19) [cytosol] ⇌ cholesteryl docosahexanoate, cholesterol-ester (22:6, delta 4,7,10,13,16,19) [lysosome]. Intracellular Transport of Cholesteryl Docosahexanoate, Cholesterol-Ester (22:6, Delta 4, 7, 10, 13, 16, 19), no gene assigned.
- phosphate [lysosome] → phosphate [cytosol]. Facilitated diffusion, no gene assigned.
- gamma-linolenic acid [lysosome] → gamma-linolenic acid [endoplasmic reticulum]. Vesicular transport, no gene assigned.
- aldehydo-d-xylose [lysosome] → aldehydo-d-xylose [cytosol]. Xylose efflux from lysosome, no gene assigned.
- dcmp c9h12n3o7p [cytosol] ⇌ DCMP [lysosome]. dCMP transport to lysosol, no gene assigned.
- dephospho coenzyme a [lysosome] ⇌ dephospho-coa [cytosol]. Transport of Dephospho Coenzyme A via Diffusion, Lysosomal, no gene assigned.
- damp c10h12n5o6p [cytosol] ⇌ damp(2-) [lysosome]. HMR_8491, no gene assigned.
- gd1b [cytosol] ⇌ gd1b [lysosome]. Transport of Gd1B, no gene assigned.
- adenosine 3',5'-bismonophosphate [lysosome] → adenosine 3',5'-bismonophosphate [cytosol]. Adenosine 3', 5'-Bisphosphate Lysosome Transport, no gene assigned.

Genes: Slc17a5, Slc29a3, Atp6v0a4, Atp6v0b, Atp6v0c, Atp6v0e1, Atp6v0d2, Atp6v0d1, Atp6v0a1, Tcirg1, Atp6v0a2, Atp6v1d, Atp6v1f, Atp6v1e1, Atp6v1c2, Atp6v1a, Atp6v1h, Atp6v1g1, Atp6v1b2, Atp6v1g3, Atp6v1b1, Atp6v1e2, Atp6v1g2, Atp6v1c1, Hyal2, Hyal1, Hyal3, Hyal4, Cemip2, LOC100759710, LOC100759996, LOC100760289, Cemip, LOC100764094, LOC100767253, LOC103158809